Zeatin biosynthesis in Streptococcus pyogenes serotype M12 (strain MGAS9429)
Subsystem of Path2Models BMID000000140407, a genome-scale metabolic model of Streptococcus pyogenes serotype M12 (strain MGAS9429). It holds 1 reaction and 1 gene.
The model assigns no subsystems; reactions are grouped by the KEGG pathway of their KEGG reaction, so a group may be only a fragment of its pathway. Arrows are two-way because the pipeline did not curate directions.

reaction | equation | compartment | EC | gene rule | PMID
MNXR59223_i: delta2-isopentenyl-diphosphate:tRNA isopentenyltransferase | Dimethylallyl diphosphate + polynucleotide <=> diphosphate(3-) + tRNA containing 6-isopentenyladenosine | intracellular | 2.5.1.75, 2.5.1.8 | MGAS9429_Spy0779 | -